One subsystem of bin36.mdl (vicru93/Community-scale-metabolic-modelling-in-AD), a genome-scale metabolic model of an organism or community that the file does not name: 9 reactions and 4 genes.
The model file names no subsystems; reactions are grouped by the subsystem or pathway that their identifiers have in BiGG, VMH, KEGG or MetaCyc, so a group may be only a fragment of its pathway.

reaction | equation | compartment | EC | gene rule | PMID
Lauroyl-CoA:(acceptor) 2,3-oxidoreductase | FAD + H+ + Lauroyl-CoA ⇌ FADH2 + (2E)-Dodecenoyl-CoA | cytosol | 1.3.99.3, 1.3.99.13, 1.3.99.-, 1.3.3.6 | bin36_SPAdes_re-assembly_contigs.fa_assembly.RAST.CDS.966 | -
Acetyl-CoA:acetyl-CoA C-acetyltransferase | 2 Acetyl-CoA ⇌ CoA + Acetoacetyl-CoA | cytosol | 2.3.1.9 | bin36_SPAdes_re-assembly_contigs.fa_assembly.RAST.CDS.2257_mRNA and bin36_SPAdes_re-assembly_contigs.fa_assembly.RAST.CDS.2257 | -
acyl-CoA dehydrogenase (tetradecanoyl-CoA) | NADH + H+ + (2E)-Tetradecenoyl-CoA → NAD + Myristoyl-CoA | cytosol | - | bin36_SPAdes_re-assembly_contigs.fa_assembly.RAST.CDS.966_mRNA and bin36_SPAdes_re-assembly_contigs.fa_assembly.RAST.CDS.966 | -
Decanoyl-CoA:(acceptor) 2,3-oxidoreductase | FAD + H+ + Decanoyl-CoA ⇌ FADH2 + (2E)-Decenoyl-CoA | cytosol | 1.3.99.3, 1.3.99.13, 1.3.99.-, 1.3.3.6 | bin36_SPAdes_re-assembly_contigs.fa_assembly.RAST.CDS.966 | -
Butanoyl-CoA:oxygen 2-oxidoreductase | Crotonyl-CoA + FADH2 → FAD + H+ + Butyryl-CoA | cytosol | 1.3.3.6, 1.3.99.2, 1.3.99.3, 1.3.99.-, 1.3.8.1 | bin36_SPAdes_re-assembly_contigs.fa_assembly.RAST.CDS.966 | -
Palmitoyl-CoA:oxygen 2-oxidoreductase | FAD + H+ + Palmitoyl-CoA ⇌ FADH2 + (2E)-Hexadecenoyl-CoA | cytosol | 1.3.3.6, 1.3.8.9, 1.3.99.13, 1.3.99.3, 1.3.99.- | bin36_SPAdes_re-assembly_contigs.fa_assembly.RAST.CDS.966 | -
Hexanoyl-CoA:(acceptor) 2,3-oxidoreductase | FAD + H+ + Hexanoyl-CoA ⇌ FADH2 + (2E)-Hexenoyl-CoA | cytosol | 1.3.3.6, 1.3.99.13, 1.3.99.3, 1.3.99.-, 1.3.8.1 | bin36_SPAdes_re-assembly_contigs.fa_assembly.RAST.CDS.966 | -
Octanoyl-CoA:oxygen 2-oxidoreductase | FAD + H+ + Octanoyl-CoA ⇌ FADH2 + (2E)-Octenoyl-CoA | cytosol | 1.3.99.3, 1.3.99.13, 1.3.99.-, 1.3.3.6 | bin36_SPAdes_re-assembly_contigs.fa_assembly.RAST.CDS.966 | -
acyl-CoA dehydrogenase (octanoyl-CoA) | NADH + H+ + (2E)-Octenoyl-CoA → NAD + Octanoyl-CoA | cytosol | - | bin36_SPAdes_re-assembly_contigs.fa_assembly.RAST.CDS.966_mRNA and bin36_SPAdes_re-assembly_contigs.fa_assembly.RAST.CDS.966 | -

Genes: bin36_SPAdes_re-assembly_contigs.fa_assembly.RAST.CDS.966, bin36_SPAdes_re-assembly_contigs.fa_assembly.RAST.CDS.2257_mRNA, bin36_SPAdes_re-assembly_contigs.fa_assembly.RAST.CDS.2257, bin36_SPAdes_re-assembly_contigs.fa_assembly.RAST.CDS.966_mRNA

Subsystem: Fatty Acid Degradation